One subsystem of Integrated_model_2008_MOPS_glycerol_lb1000_GPR_C0063_bio037 (medeirosfilho1/Integration-paeruginosa), a genome-scale metabolic model of Pseudomonas aeruginosa PAO1: 13 reactions.
The model file names no subsystems; reactions are grouped by the subsystem or pathway that their identifiers have in BiGG, VMH, KEGG or MetaCyc, so a group may be only a fragment of its pathway.

reaction | equation | compartment | EC | gene rule | PMID
2-dehydro-3-deoxy-phosphogluconate aldolase | 2-Dehydro-3-deoxy-D-gluconate 6-phosphate → Glyceraldehyde 3-phosphate + Pyruvate | cytosol | 4.1.2.14, 4.1.2.55 | - | -
Transketolase | Glyceraldehyde 3-phosphate + Sedoheptulose 7-phosphate → Alpha-D-Ribose 5-phosphate + D-Xylulose 5-phosphate | cytosol | 2.2.1.1 | - | -
Ribose-5-phosphate isomerase | Alpha-D-Ribose 5-phosphate → D-Ribulose 5-phosphate | cytosol | 5.3.1.6 | - | -
Ribulose 5-phosphate 3-epimerase | D-Ribulose 5-phosphate → D-Xylulose 5-phosphate | cytosol | 5.1.3.1 | - | -
Ribulose 5-phosphate 3-epimerase | D-Xylulose 5-phosphate → D-Ribulose 5-phosphate | cytosol | 5.1.3.1 | - | -
Ribose-5-phosphate isomerase | D-Ribulose 5-phosphate → Alpha-D-Ribose 5-phosphate | cytosol | 5.3.1.6 | - | -
Transketolase | Alpha-D-Ribose 5-phosphate + D-Xylulose 5-phosphate → Glyceraldehyde 3-phosphate + Sedoheptulose 7-phosphate | cytosol | 2.2.1.1 | - | -
Transketolase | D-Fructose 6-phosphate + Glyceraldehyde 3-phosphate → D-Erythrose 4-phosphate + D-Xylulose 5-phosphate | cytosol | 2.2.1.1 | - | -
Transketolase | D-Erythrose 4-phosphate + D-Xylulose 5-phosphate → D-Fructose 6-phosphate + Glyceraldehyde 3-phosphate | cytosol | 2.2.1.1 | - | -
2-dehydro-3-deoxy-phosphogluconate aldolase | 2-Dehydro-3-deoxy-D-gluconate 6-phosphate → Glyceraldehyde 3-phosphate + Pyruvate | cytosol | 4.1.2.14, 4.1.2.55 | - | -
6-phosphogluconolactonase | 6-phospho-D-glucono-1,5-lactone + H2O → 6-Phospho-D-gluconate + H+ | cytosol | 3.1.1.31 | - | -
Glucose 6 phosphate isomerase | D-Glucose 6-phosphate → g6p__B | cytosol | 5.1.3.15, 5.3.1.9 | - | -
Glucose 6 phosphate isomerase | g6p__B → D-Glucose 6-phosphate | cytosol | 5.1.3.15, 5.3.1.9 | - | -

Subsystem: Pentose phosphate pathway